Fatty acid desaturation (even-chain) in Homo sapiens
Subsystem of blankName (QuantitativeBiology/ai-hackathon-humangem), a genome-scale metabolic model of Homo sapiens. It holds 12 reactions and 5 genes.

1. MAR02281, EC 1.14.19.1
   H+ + myristoyl-CoA + NADPH + O2 => (9E)-tetradecenoyl-CoA + 2 H2O + NADP+  (cytosol)
   Genes: SCD or SCD5

2. MAR02282, EC 1.14.19.1
   H+ + myristoyl-CoA + NADPH + O2 => (7Z)-tetradecenoyl-CoA + 2 H2O + NADP+  (cytosol)
   Genes: SCD or SCD5

3. MAR02284, EC 1.14.19.1
   H+ + myristoyl-CoA + NADPH + O2 => 5-tetradecenoyl-CoA + 2 H2O + NADP+  (cytosol)
   Genes: SCD or SCD5

4. MAR02286, EC 1.14.19.1
   H+ + NADPH + O2 + palmitoyl-CoA => 2 H2O + NADP+ + palmitoleoyl-CoA  (cytosol)
   Genes: SCD or SCD5

5. MAR02287, EC 1.14.19.1
   H+ + NADPH + O2 + palmitoyl-CoA => 7-hexadecenoyl-CoA + 2 H2O + NADP+  (cytosol)
   Genes: SCD or SCD5

6. MAR02292, EC 1.14.19.1
   H+ + NADPH + O2 + stearoyl-CoA => (13Z)-octadecenoyl-CoA + 2 H2O + NADP+  (cytosol)
   Genes: SCD or SCD5

7. MAR02293, EC 1.14.19.1
   H+ + NADPH + O2 + stearoyl-CoA => cis-vaccenoyl-CoA + 2 H2O + NADP+  (cytosol)
   Genes: SCD or SCD5

8. MAR02294, EC 1.14.19.1
   H+ + NADPH + O2 + stearoyl-CoA => 2 H2O + NADP+ + oleoyl-CoA  (cytosol)
   Genes: SCD or SCD5

9. MAR02359, EC 1.14.19.-
   H+ + NADPH + O2 + oleoyl-CoA => (6Z,9Z)-octadecadienoyl-CoA + 2 H2O + NADP+  (cytosol)
   Genes: FADS2 or FADS1 or FADS3

10. MAR02295, EC 1.14.19.1
   H+ + NADPH + O2 + stearoyl-CoA => (9E)-octadecenoyl-CoA + 2 H2O + NADP+  (cytosol)
   Genes: SCD or SCD5

11. MAR02296, EC 1.14.19.1
   H+ + NADPH + O2 + stearoyl-CoA => (7Z)-octadecenoyl-CoA + 2 H2O + NADP+  (cytosol)
   Genes: SCD or SCD5

12. MAR02365, EC 1.14.19.-
   (8Z,11Z)-eicosadienoyl-CoA + H+ + NADPH + O2 => (5Z,8Z,11Z)-eicosatrienoyl-CoA + 2 H2O + NADP+  (cytosol)
   Genes: FADS2 or FADS1 or FADS3